One subsystem of Skeletal Muscle ['T1(81375)'] (ACabbia/tissueModels-distance), a genome-scale metabolic model of an organism or community that the file does not name: 9 reactions and 9 genes.
The model file names no subsystems; reactions are grouped by the subsystem or pathway that their identifiers have in BiGG, VMH, KEGG or MetaCyc, so a group may be only a fragment of its pathway.

1. purine-nucleoside phosphorylase, EC 2.4.2, 2.4.2.1
   hydrogenphosphate + N-ribosylnicotinamide <-> proton + nicotinamide + alpha-D-ribose 1-phosphate(2-)  (cytoplasm)
   Genes: HGNC:7892

2. NMN synthetase, EC 2.4.2.12
   proton + nicotinamide + 5-O-phosphonato-alpha-D-ribofuranosyl diphosphate(5-) -> NMN(-) + diphosphate(3-)  (cytoplasm)
   Genes: HGNC:30092

3. Nicotinamide-D-ribonucleotide amidohydrolase Nicotinate and nicotinamide metabolism EC:3.5.1.42
   water + NMN(-) <-> ammonium + nicotinate D-ribonucleotide(2-)  (cytoplasm)

4. Nicotinate D-ribonucleotide phosphohydrolase, EC 3.1.3.-, 3.1.3.5
   water + nicotinate D-ribonucleotide(2-) -> D-ribosylnicotinate + hydrogenphosphate  (cytoplasm)
   Genes: HGNC:17144 or HGNC:17818 or HGNC:17820 or HGNC:8021 or HGNC:8022

5. Nicotinate D-ribonucleotide synthase (ATP), EC 2.7.1.173
   ATP(4-) + D-ribosylnicotinate -> ADP(3-) + proton + nicotinate D-ribonucleotide(2-)  (cytoplasm)

6. Deamino-NAD+ nucleotidohydrolase Nicotinate and nicotinamide metabolism EC:3.6.1.9
   deamido-NAD(+) + water <-> AMP(2-) + 2 proton + nicotinate D-ribonucleotide(2-)  (cytoplasm)

7. Nicotinamide N-methyltransferase, EC 2.1.1.1
   S-adenosyl-L-methionine + nicotinamide -> 1-methylnicotinamide + S-adenosyl-L-homocysteine  (cytoplasm)
   Genes: HGNC:7861

8. nucleotide phosphatase, EC 2.4.2.1
   proton + nicotinic acid + alpha-D-ribose 1-phosphate(2-) -> D-ribosylnicotinate + hydrogenphosphate  (cytoplasm)
   Genes: HGNC:7892

9. NAD(P) transhydrogenase, EC 1.6.1.2, 1.6.1.5
   proton [cytoplasm] + NADH(2-) [mitochondrion] + NADP(3-) [mitochondrion] -> proton [mitochondrion] + NAD(1-) [mitochondrion] + NADPH(4-) [mitochondrion]
   Genes: HGNC:7863

Genes: HGNC:30092, HGNC:7861, HGNC:7892, HGNC:17144, HGNC:17818, HGNC:17820, HGNC:8021, HGNC:8022, HGNC:7863

Subsystem: NAD Metabolism